One subsystem of S90_minglc_871_04-11-2021 (andreas-wagner-uzh/community-assembly-2022), a genome-scale metabolic model of an organism or community that the file does not name: 5 reactions.
The model file names no subsystems; reactions are grouped by the subsystem or pathway that their identifiers have in BiGG, VMH, KEGG or MetaCyc, so a group may be only a fragment of its pathway.

1. L-Phenylalanine:oxygen oxidoreductase (deaminating)
   H2O + O2 + L-Phenylalanine → NH3 + H2O2 + phpyr  (cytosol)

2. 3-(2-Hydroxyphenyl)propanoate:NAD+ oxidoreductase
   NADH + H+ + trans-2-Hydroxycinnamate → NAD + Melilotate  (cytosol)

3. 2-phenylacetamide amidohydrolase
   H2O + 2-Phenylacetamide → NH3 + pac  (cytosol)

4. phenylglyoxylyl-CoA hydrolase
   H2O + Phenylglyoxylyl-CoA → CoA + Benzoylformate  (cytosol)

5. 3-hydroxy-3-(4-hydroxy-3-methoxyphenyl)propionyl-CoA:vanillin lyase
   4-Hydroxy-3-methoxyphenyl-beta-hydroxypropionyl-CoA ⇌ Acetyl-CoA + Vanillin  (cytosol)

Subsystem: Phenylalanine metabolism